Exchange and demand reactions in an organism or community that the file does not name
Subsystem of Model Exported from COBRA Toolbox (SysBioGTU/iPc610-PrevotellaCopri), a genome-scale metabolic model of an organism or community that the file does not name. It holds 339 reactions.

Boundary reactions, extracellular, leaves the system: 12ethd; (R)-Propane-1,2-diol; (S)-Propane-1,2-diol; 2fuclac; 2omfuc; 2omxyl; 3ddlhept; 3fuclac; 4-aminobutyrate; 7ocholate; Protein-Linked Serine Or Threonine Residue (O-Glycosylation Site); T antigen (core 1); Tn antigen g; Acetate; acerA; acetol; N-acetylgalactosamine; acgalglcur; acgalidour; acgalidour2s; N-Acetyl-D-glucosamine; N-acetylneuraminate; Adenosine; D-Alanine; L-Alanine; D-Alanyl-D-alanine; L-alanyl-L-aspartate; L-alanyl-L-glutamine; L-alanyl-L-glutamate; L-alanylglycine; L-alanyl-L-histidine; L-alanyl-L-leucine; L-alanyl-L-threonine; amannan140; amylose (n=300 repeat units, alpha-1,4-glc); apio-D; L-Arabinose; arabinan101; arabinogal; Arabinotriose; L-Arginine; L-argininyl-L-arginine; L-Asparagine; L-Aspartate; carnosine; Cob(I)alamin; Cadmium; Cys-Gly; Chitobiose; Citrate; Core2 g; Core3 g; Core4 g; Core5 g; Core6 g; Core7 g; Core8 g; chondroitin sulfate A (GalNAc4S-GlcA) proteoglycan; cspg_a_degr; cspg_ab_rest; chondroitin sulfate B - dermatan sulfate (IdoA2S-GalNAc4S) proteoglycan; cspg_b_degr; chondroitin sulfate C (GalNAc6S-GlcA) proteoglycan; cspg_c_degr; cspg_c_rest; Crotonobetaine; Cu2+; Cytidine; Deoxyadenosine; Deoxycytidine; Dextran 40, 1,6-alpha-D-Glucan; Deoxyguanosine; Deoxyinosine; DsT antigen g; 4-Deoxy-L-threo-5-hexosulose uronate; Deoxyuridine; Ethanol; F1alpha; Fe(III)dicitrate; Formate; D-Fructose; 6-deoxy-L-galactose; fucneulacnhx; Fumarate; D-Galactose; D-Galactosamine; D-Galacturonate; glucosamine; gam26s; glycocholate; D-Glucuronate; L-Glutamine; L-Glutamate; Glycine; Glycyl-L-asparagine; Glycyl-L-aspartate; betaine; glycogen (n=1500 repeat units) (glc alpha 1,4/6 glc); Glycyl-L-glutamine; Glycyl-L-glutamate; Glycyl-glycine; Glycylleucine; Glycyl-L-methionine; Glycylphenylalanine; Glycylproline; Glycyl-L-tyrosine; glcnac-alpha-1,4-core 1; glcnac-alpha-1,4-core 2; Guanosine; Hydrogen; Hydrogen sulfide; Hyaluronan; Hyaluronan degradation product 1; Hyaluronan biosynthesis, precursor 1; Hg2+; L-Histidine; homogal; heparan sulfate proteoglycan; hspg_degr_1; hspg_degr_10; hspg_degr_11; hspg_degr_12; hspg_degr_13; hspg_degr_14; Product IDOURASE_HS3, Gal-Gal-Xyl-L-Ser (protein); hspg_degr_2; hspg_degr_3; hspg_degr_4; hspg_degr_5; hspg_degr_6; hspg_degr_7; hspg_degr_8; hspg_degr_9; Undegradable product GALASE_HS, Xyl-L-Ser (protein); L-iduronic acid; L-Isoleucine; Inosine; Chicory inulin, 30 monosaccharide units (29 fru, 1 glc) on average; isobutyl acetate; isocapr; isoval; 3-Deoxy-D-manno-2-octulosonate; Kestose (2 fru, 1 glc inulin-type fructo-oligosaccharide); Kestopentaose (4 fru, 1 glc inulin-type fructo-oligosaccharide); Kestotetraose (3 fru, 1 glc inulin-type fructo-oligosaccharide); de-Fuc, reducing GlcNAc removed, de-Sia form of PA6 (w/o peptide linkage); D-lactate; L-Lactate; lacdfucttr; lacndfuchx.

Boundary reactions, extracellular, leaves the system: lacnfucpt; lacnnttr; lactose; lactose; L-Leucine; Leucylglycine; Leucylleucine; levan1000; Levanbiose; Levantriose; Levantetraose; Laminaribiose; Laminarin (n=30 repeat units, beta -1,3 glc); L-Lysine; (alpha-D-mannosyl)2-beta-D-mannosyl-N-acetylglucosamine; Maltose; Maltoheptaose; Maltohexaose; Maltopentaose; Maltotriose; Maltotetraose; D-Mannose; Mannobiose (beta-1,4); manpt; Mannotriose (beta-1,4); Mannotetraose; Melibiose C12H22O11; Methanol; L-methionyl-L-alanine; Beta-1,4-mannose-N-acetylglucosamine; Menaquinone-10; Menaquinone-11; Menaquinone-7; Menaquinone-9; methylglyoxal; de-Fuc, reducing GlcNAc removed, de-Sia, de-Gal form of PA6 (w/o peptide linkage); neulacnttr; NMN; Nitrite; O2; Oligofructose, polymerization average 4 units of beta-2,1-fructose per chain; Ornithine; pac; Lead; pectins; pecticgal; L-Phenylalanine; L-phenylalanyl-L-arginine; ppa; L-Proline; L-Prolinylglycine; Putrescine; pullulan (n=1200 repeat units, alpha-1,4 and alph-1,6 bounds); pyr; Raffinose; rhamnogalurI; rhamnogalurII; D-Ribose; L-Rhamnose; PA6; de-Fuc form of PA6 (wo peptide linkage); de-Fuc form of PA6; de-Fuc, GlcNAc removed PA6 (wo peptide linkage); ST antigen g; STn antigen g; L-Serine; Spermidine; starch n=1200 repeat units (300 repeat units amylose, 900 repeat units amylopectin, corresponds to potatoe starch); starch, structure 1 (1,6-{7[1,4-Glc], 4[1,4-Glc]}); starch, structure 2 (1,6-{2[1,4-Glc], [1,4-Glc]}); Stachyose; Succinate; Sucrose; taurine; taurocholate; L-Threonine; Thymidine; Trehalose; L-Tryptophan; L-Tyrosine; 4-(4-Deoxy-alpha-D-gluc-4-enuronosyl)-D-galacturonate, Unsaturated digalacturonate; Uracil; Urea; Uridine; L-Valine; Xanthine; D-Xylose; 4-hydroxybenzoate; 4-hydroxyphenylacetate; benzoate; indoleacetate; indlac; mbenz; phppa; phenylpyruvate; plac; skatole; choline; biomass_norm; 2',3'-Cyclic AMP; 2',3'-Cyclic CMP; 2',3'-Cyclic GMP; 2',3'-Cyclic UMP; 3-Oxoadipate; Alpha-L-Arabinan (3 subunits); L Arabinitol; Acetaldehyde; L-Malate; Allantoin; Butyrate (n-C4:0); Decanoate (n-C10:0); D-Serine; Phosphoethanolamine KDO(2)-lipid (A); Ethanolamine; Enterochelin; Fe-enterobactin; Sn-Glycero-3-phosphoethanolamine; Beta D-Galactose; Galactomannan(n=4 repeat units mannose, alpha-1,4 man); Galactomannan (n=600 repeat units mannose, alpha-1,4 man); Galactomannan(n=6 repeat units mannose, alpha-1,4 man); Galactitol; Reduced glutathione; Beta-1,3/1,4-glucan (Barley, n=6, Glc beta1->3,4 Glc); Beta-1,3/1,4-glucan (Barley, n=4, Glc beta1->3,4 Glc); Glycolate; Glycerol; 4-Amino-4-deoxy-L-arabinose modified core oligosaccharide lipid A (G. metallireducens, variant 2); Oxidized glutathione; Hydrogen peroxide; Guanine; Hypoxanthine; Isocitrate; Myo-Inositol; KDO(2)-lipid IV(A); Alpha L Arabinan; L-alanine-L-glutamate; L-Lyxose; Undecaprenyl diphosphate; Nitrous oxide; Nitrate; Nitric oxide; Undecaprenyl diphosphate galactose-rhamnose-mannose-abequose-acetyl; Octanoate (n-C8:0); Salmochelin-S4-Fe-III; Salmochelin-S4; D-Sorbitol; D-tartrate; Toluene; Undecaprenyl phosphate.

Boundary reactions, extracellular, leaves the system: Xanthosine; Xylan (12 backbone units, 3 glcur side chain); Xylan (4 backbone units, 1 glcur side chain); Xylan (8 backbone units, 2 glcur side chain); Xylotriose; Xylobiose; Cellobiose.

Boundary reactions, extracellular, both ways: Adenosylcobalamin; Biotin; Calcium; Chloride; Co2+; L-Cysteine; Fe2+; Fe3+; Folate; proton; H2O; potassium; L-Methionine; Magnesium; Manganese; Menaquinone-8; Sodium; nac; Ammonium; Protoheme C34H30FeN4O4; hydrogenphosphate; (R)-Pantothenate; pyridoxine; Riboflavin; Sulfate; Thiamin; Zinc.

Boundary reactions, extracellular, enters the system: CO2; D-Glucose.

Boundary reactions, cytoplasm, leaves the system: P-Cresol; 5'-deoxyribose; 4-hydroxy-5-methyl-3(2H)-furanone.